Pathway: Arginine and proline metabolism - Xylella fastidiosa MUL0034
KEGG pathway xfl00330
Organism: Xylella fastidiosa MUL0034 (Prokaryotes > Bacteria > other Gammaproteobacteria > Xylella)
The steps and any description are KEGG's general ones. This genome's genes are matched to them by orthology.
Only part of this genome's gene assignments is listed here.
Class: Metabolism > Amino acid metabolism

## Polyamine biosynthesis, arginine => agmatine => putrescine => spermidine (module M00133, partly present)
Step 1: L-Arginine => Agmatine. L-Arginine <=> Agmatine + CO2 (R00566, EC 4.1.1.19). Catalysed by arginine decarboxylase: P303_11345.
Step 2: Agmatine => Putrescine. Reaction R01157.
Step 3: New starting compound: S-Adenosyl-L-methionine => S-Adenosylmethioninamine. S-Adenosyl-L-methionine + H+ <=> S-Adenosylmethioninamine + CO2 (R00178, EC 4.1.1.50). Catalysed by S-adenosylmethionine decarboxylase: P303_03715.
Step 4: S-Adenosylmethioninamine + Putrescine => Spermidine. S-Adenosylmethioninamine + Putrescine <=> 5'-Methylthioadenosine + Spermidine (R01920, EC 2.5.1.16). Catalysed by spermidine synthase: P303_11350.

## Proline biosynthesis, glutamate => proline (module M00015, partly present)
Step 1: L-Glutamate => L-Glutamyl 5-phosphate. ATP + L-Glutamate <=> ADP + L-Glutamyl 5-phosphate (R00239, EC 2.7.2.11). Catalysed by glutamate 5-kinase: P303_00915.
Step 2: L-Glutamyl 5-phosphate => L-Glutamate 5-semialdehyde. Reaction R03313.
Step 3: L-Glutamate 5-semialdehyde <=> (S)-1-Pyrroline-5-carboxylate. L-Glutamate 5-semialdehyde <=> (S)-1-Pyrroline-5-carboxylate + H2O (R03314). Non-enzymatic.
Step 4: (S)-1-Pyrroline-5-carboxylate <=> L-Proline. L-Proline + NADP+ <=> (S)-1-Pyrroline-5-carboxylate + NADPH + H+ (R01251, EC 1.5.1.2). Catalysed by pyrroline-5-carboxylate reductase: P303_12185.

## Further reactions
* (S)-1-Pyrroline-5-carboxylate <=> L-Proline. L-Proline + NAD+ <=> (S)-1-Pyrroline-5-carboxylate + NADH + H+ (R01248, EC 1.5.1.2). Catalysed by pyrroline-5-carboxylate reductase: P303_12185.
* L-Arginine => L-Ornithine. L-Arginine + H2O <=> L-Ornithine + Urea (R00551, EC 3.5.3.1). Catalysed by arginase: P303_02120.
* N-Carbamoylputrescine => Putrescine. N-Carbamoylputrescine + H2O <=> Putrescine + CO2 + Ammonia (R01152, EC 3.5.1.53). Catalysed by N-carbamoylputrescine amidase: P303_07045.
* L-1-Pyrroline-3-hydroxy-5-carboxylate => Hydroxyproline. Hydroxyproline + NAD+ <=> L-1-Pyrroline-3-hydroxy-5-carboxylate + NADH + H+ (R03291, EC 1.5.1.2). Catalysed by pyrroline-5-carboxylate reductase: P303_12185.
* L-1-Pyrroline-3-hydroxy-5-carboxylate => Hydroxyproline. Hydroxyproline + NADP+ <=> L-1-Pyrroline-3-hydroxy-5-carboxylate + NADPH + H+ (R03293, EC 1.5.1.2). Catalysed by pyrroline-5-carboxylate reductase: P303_12185.
* Peptide => L-Proline. Peptide + H2O <=> L-Proline + Peptide (R00135, EC 3.4.11.5). Catalysed by proline iminopeptidase: P303_03565.
